Geraniol degradation in Bacillus infantis NRRL B-14911
Subsystem of 1367477.3 (emmamglass/ProbioticsAndWomensHealth), a genome-scale metabolic model of Bacillus infantis NRRL B-14911. It holds 4 reactions and 4 genes.
The model file names no subsystems; reactions are grouped by the subsystem or pathway that their identifiers have in BiGG, VMH, KEGG or MetaCyc, so a group may be only a fragment of its pathway.
The model names genes by KEGG entries, such as bif:N288_05050. These are probably homologs, not this organism's own genes.

reaction | equation | compartment | EC | gene rule | PMID
rxn07883_c: 3-hydroxy-5-methylhex-4-enoyl-CoA:NAD+ oxidoreductase | 3-Hydroxy-5-methylhex-4-enoyl-CoA + NAD ⇌ 5-Methyl-3-oxo-4-hexenoyl-CoA + NADH + H+ | cytosol | 1.1.1.35 | bif:N288_05050 | -
rxn07884_c: 3-methylcrotonyl-CoA:acetyl-CoA C-acyltransferase | 5-Methyl-3-oxo-4-hexenoyl-CoA + CoA ⇌ Acetyl-CoA + Dimethylacryloyl-CoA | cytosol | 2.3.1.-, 2.3.1.16 | bif:N288_11580 or bif:N288_21210 | -
rxn07880_c: 7-methyl-3-oxo-6-octenoyl-CoA:acetyl-CoA C-acyltransferase | 7-Methyl-3-oxo-6-octenoyl-CoA + CoA ⇌ 5-Methylhex-4-enoyl-CoA + Acetyl-CoA | cytosol | 2.3.1.-, 2.3.1.16 | bif:N288_11580 or bif:N288_21210 | -
rxn07879_c: 3-Hydroxy-3-(4-Methylpent-3-En-1-Yl)Glutaryl-Coa Acetate-Lyase (7-Methyl-3-Oxooct-6-Enoyl-Coa-Forming) | 3-Hydroxy-3-(4-methylpent-3-en-1-yl)glutaryl-CoA ⇌ 7-Methyl-3-oxo-6-octenoyl-CoA + Acetate | cytosol | 4.1.3.26, 4.1.3.4 | bif:N288_17540 | -